Transport, intercellular in Bacteroides thetaiotaomicron VPI-5482 (part 2 of 6)
Subsystem of modelJoint_HS_ALL_c400 (opencobra/cobratoolbox), a genome-scale metabolic model of Bacteroides thetaiotaomicron VPI-5482. It holds 2755 reactions.

477. BTIEX_din[u]tr
   BTdin [extracellular space] ⇌ din [compartment u]

478. ECIEX_din[u]tr
   ECdin [extracellular space] ⇌ din [compartment u]

479. KPIEX_din[u]tr
   KPdin [extracellular space] ⇌ din [compartment u]

480. SEIEX_din[u]tr
   SEdin [extracellular space] ⇌ din [compartment u]

481. ESIEX_din[u]tr
   ESdin [extracellular space] ⇌ din [compartment u]

482. EEIEX_din[u]tr
   EEdin [extracellular space] ⇌ din [compartment u]

483. HSIEX_din[u]tr
   din [compartment u] → HSdin [extracellular space]

484. BTIEX_dt5hsu[u]tr
   BTdt5hsu [extracellular space] ⇌ dt5hsu [compartment u]

485. BTIEX_duri[u]tr
   BTduri [extracellular space] ⇌ duri [compartment u]

486. ECIEX_duri[u]tr
   ECduri [extracellular space] ⇌ duri [compartment u]

487. HPIEX_duri[u]tr
   HPduri [extracellular space] ⇌ duri [compartment u]

488. KPIEX_duri[u]tr
   KPduri [extracellular space] ⇌ duri [compartment u]

489. SEIEX_duri[u]tr
   SEduri [extracellular space] ⇌ duri [compartment u]

490. ESIEX_duri[u]tr
   ESduri [extracellular space] ⇌ duri [compartment u]

491. EEIEX_duri[u]tr
   EEduri [extracellular space] ⇌ duri [compartment u]

492. HSIEX_duri[u]tr
   duri [compartment u] → HSduri [extracellular space]

493. BTIEX_lac-D[u]tr
   BTlac-D [extracellular space] ⇌ lac-D [compartment u]

494. FPIEX_lac-D[u]tr
   FPlac-D [extracellular space] ⇌ lac-D [compartment u]

495. ECIEX_lac-D[u]tr
   EClac-D [extracellular space] ⇌ lac-D [compartment u]

496. LPIEX_lac-D[u]tr
   LPlac-D [extracellular space] ⇌ lac-D [compartment u]

497. KPIEX_lac-D[u]tr
   KPlac-D [extracellular space] ⇌ lac-D [compartment u]

498. SEIEX_lac-D[u]tr
   SElac-D [extracellular space] ⇌ lac-D [compartment u]

499. ESIEX_lac-D[u]tr
   ESlac-D [extracellular space] ⇌ lac-D [compartment u]

500. EEIEX_lac-D[u]tr
   EElac-D [extracellular space] ⇌ lac-D [compartment u]

501. HSIEX_lac-D[u]tr
   lac-D [compartment u] → HSlac-D [extracellular space]

502. BTIEX_etoh[u]tr
   BTetoh [extracellular space] ⇌ etoh [compartment u]

503. ECIEX_etoh[u]tr
   ECetoh [extracellular space] ⇌ etoh [compartment u]

504. LPIEX_etoh[u]tr
   LPetoh [extracellular space] ⇌ etoh [compartment u]

505. STIEX_etoh[u]tr
   STetoh [extracellular space] ⇌ etoh [compartment u]

506. HPIEX_etoh[u]tr
   HPetoh [extracellular space] ⇌ etoh [compartment u]

507. KPIEX_etoh[u]tr
   KPetoh [extracellular space] ⇌ etoh [compartment u]

508. SEIEX_etoh[u]tr
   SEetoh [extracellular space] ⇌ etoh [compartment u]

509. ESIEX_etoh[u]tr
   ESetoh [extracellular space] ⇌ etoh [compartment u]

510. EEIEX_etoh[u]tr
   EEetoh [extracellular space] ⇌ etoh [compartment u]

511. HSIEX_etoh[u]tr
   etoh [compartment u] → HSetoh [extracellular space]

512. BTIEX_2omfuc[u]tr
   BT2omfuc [extracellular space] ⇌ 2omfuc [compartment u]

513. BTIEX_2omxyl[u]tr
   BT2omxyl [extracellular space] ⇌ 2omxyl [compartment u]

514. BTIEX_3ddlhept[u]tr
   BT3ddlhept [extracellular space] ⇌ 3ddlhept [compartment u]

515. BTIEX_4abut[u]tr
   BT4abut [extracellular space] ⇌ 4abut [compartment u]

516. ECIEX_4abut[u]tr
   EC4abut [extracellular space] ⇌ 4abut [compartment u]

517. LPIEX_4abut[u]tr
   LP4abut [extracellular space] ⇌ 4abut [compartment u]

518. KPIEX_4abut[u]tr
   KP4abut [extracellular space] ⇌ 4abut [compartment u]

519. SEIEX_4abut[u]tr
   SE4abut [extracellular space] ⇌ 4abut [compartment u]

520. ESIEX_4abut[u]tr
   ES4abut [extracellular space] ⇌ 4abut [compartment u]

521. EEIEX_4abut[u]tr
   EE4abut [extracellular space] ⇌ 4abut [compartment u]

522. HSIEX_4abut[u]tr
   4abut [compartment u] → HS4abut [extracellular space]

523. BTIEX_Ser_Thr[u]tr
   BTSer_Thr [extracellular space] ⇌ Ser_Thr [compartment u]

524. BTIEX_T_antigen[u]tr
   BTT_antigen [extracellular space] ⇌ T_antigen [compartment u]

525. BTIEX_Tn_antigen[u]tr
   BTTn_antigen [extracellular space] ⇌ Tn_antigen [compartment u]

526. BTIEX_acerA[u]tr
   BTacerA [extracellular space] ⇌ acerA [compartment u]

527. BTIEX_acgalidour[u]tr
   BTacgalidour [extracellular space] ⇌ acgalidour [compartment u]

528. BTIEX_apio-D[u]tr
   BTapio-D [extracellular space] ⇌ apio-D [compartment u]

529. BTIEX_core2[u]tr
   BTcore2 [extracellular space] ⇌ core2 [compartment u]

530. BTIEX_core3[u]tr
   BTcore3 [extracellular space] ⇌ core3 [compartment u]

531. BTIEX_core4[u]tr
   BTcore4 [extracellular space] ⇌ core4 [compartment u]

532. HSIEX_core4[u]tr
   HScore4 [extracellular space] ⇌ core4 [compartment u]

533. BTIEX_core5[u]tr
   BTcore5 [extracellular space] ⇌ core5 [compartment u]

534. HSIEX_core5[u]tr
   HScore5 [extracellular space] ⇌ core5 [compartment u]

535. BTIEX_core6[u]tr
   BTcore6 [extracellular space] ⇌ core6 [compartment u]

536. BTIEX_core7[u]tr
   BTcore7 [extracellular space] ⇌ core7 [compartment u]

537. HSIEX_core7[u]tr
   HScore7 [extracellular space] ⇌ core7 [compartment u]

538. BTIEX_core8[u]tr
   BTcore8 [extracellular space] ⇌ core8 [compartment u]

539. HSIEX_core8[u]tr
   HScore8 [extracellular space] ⇌ core8 [compartment u]

540. BTIEX_dsT_antigen[u]tr
   BTdsT_antigen [extracellular space] ⇌ dsT_antigen [compartment u]

541. HSIEX_dsT_antigen[u]tr
   HSdsT_antigen [extracellular space] ⇌ dsT_antigen [compartment u]

542. BTIEX_f1a[u]tr
   BTf1a [extracellular space] ⇌ f1a [compartment u]

543. HSIEX_f1a[u]tr
   HSf1a [extracellular space] ⇌ f1a [compartment u]

544. BTIEX_fe2[u]tr
   BTfe2 [extracellular space] ⇌ fe2 [compartment u]

545. FPIEX_fe2[u]tr
   FPfe2 [extracellular space] ⇌ fe2 [compartment u]

546. ECIEX_fe2[u]tr
   ECfe2 [extracellular space] ⇌ fe2 [compartment u]

547. HPIEX_fe2[u]tr
   HPfe2 [extracellular space] ⇌ fe2 [compartment u]

548. KPIEX_fe2[u]tr
   KPfe2 [extracellular space] ⇌ fe2 [compartment u]

549. SEIEX_fe2[u]tr
   SEfe2 [extracellular space] ⇌ fe2 [compartment u]

550. ESIEX_fe2[u]tr
   ESfe2 [extracellular space] ⇌ fe2 [compartment u]

551. EEIEX_fe2[u]tr
   EEfe2 [extracellular space] ⇌ fe2 [compartment u]

552. HSIEX_fe2[u]tr
   fe2 [compartment u] → HSfe2 [extracellular space]

553. BTIEX_fe3[u]tr
   BTfe3 [extracellular space] ⇌ fe3 [compartment u]

554. FPIEX_fe3[u]tr
   FPfe3 [extracellular space] ⇌ fe3 [compartment u]

555. ECIEX_fe3[u]tr
   ECfe3 [extracellular space] ⇌ fe3 [compartment u]

556. STIEX_fe3[u]tr
   STfe3 [extracellular space] ⇌ fe3 [compartment u]

557. HPIEX_fe3[u]tr
   HPfe3 [extracellular space] ⇌ fe3 [compartment u]

558. KPIEX_fe3[u]tr
   KPfe3 [extracellular space] ⇌ fe3 [compartment u]

559. SEIEX_fe3[u]tr
   SEfe3 [extracellular space] ⇌ fe3 [compartment u]

560. ESIEX_fe3[u]tr
   ESfe3 [extracellular space] ⇌ fe3 [compartment u]

561. EEIEX_fe3[u]tr
   EEfe3 [extracellular space] ⇌ fe3 [compartment u]

562. HSIEX_fe3[u]tr
   fe3 [compartment u] → HSfe3 [extracellular space]

563. BTIEX_fe3dcit[u]tr
   BTfe3dcit [extracellular space] ⇌ fe3dcit [compartment u]

564. FPIEX_fe3dcit[u]tr
   FPfe3dcit [extracellular space] ⇌ fe3dcit [compartment u]

565. ECIEX_fe3dcit[u]tr
   ECfe3dcit [extracellular space] ⇌ fe3dcit [compartment u]

566. BTIEX_fol[u]tr
   BTfol [extracellular space] ⇌ fol [compartment u]

567. FPIEX_fol[u]tr
   FPfol [extracellular space] ⇌ fol [compartment u]

568. LPIEX_fol[u]tr
   LPfol [extracellular space] ⇌ fol [compartment u]

569. STIEX_fol[u]tr
   STfol [extracellular space] ⇌ fol [compartment u]

570. HSIEX_fol[u]tr
   fol [compartment u] → HSfol [extracellular space]

571. BTIEX_for[u]tr
   BTfor [extracellular space] ⇌ for [compartment u]

572. FPIEX_for[u]tr
   FPfor [extracellular space] ⇌ for [compartment u]

573. ECIEX_for[u]tr
   ECfor [extracellular space] ⇌ for [compartment u]

574. LPIEX_for[u]tr
   LPfor [extracellular space] ⇌ for [compartment u]

575. STIEX_for[u]tr
   STfor [extracellular space] ⇌ for [compartment u]

576. HPIEX_for[u]tr
   HPfor [extracellular space] ⇌ for [compartment u]

577. KPIEX_for[u]tr
   KPfor [extracellular space] ⇌ for [compartment u]

578. SEIEX_for[u]tr
   SEfor [extracellular space] ⇌ for [compartment u]

579. ESIEX_for[u]tr
   ESfor [extracellular space] ⇌ for [compartment u]

580. EEIEX_for[u]tr
   EEfor [extracellular space] ⇌ for [compartment u]

581. HSIEX_for[u]tr
   for [compartment u] → HSfor [extracellular space]

582. BTIEX_fru[u]tr
   BTfru [extracellular space] ⇌ fru [compartment u]

583. FPIEX_fru[u]tr
   FPfru [extracellular space] ⇌ fru [compartment u]

584. ECIEX_fru[u]tr
   ECfru [extracellular space] ⇌ fru [compartment u]

585. LPIEX_fru[u]tr
   LPfru [extracellular space] ⇌ fru [compartment u]

586. KPIEX_fru[u]tr
   KPfru [extracellular space] ⇌ fru [compartment u]

587. SEIEX_fru[u]tr
   SEfru [extracellular space] ⇌ fru [compartment u]

588. ESIEX_fru[u]tr
   ESfru [extracellular space] ⇌ fru [compartment u]

589. EEIEX_fru[u]tr
   EEfru [extracellular space] ⇌ fru [compartment u]

590. HSIEX_fru[u]tr
   fru [compartment u] → HSfru [extracellular space]

591. BTIEX_fucneulacnhx[u]tr
   BTfucneulacnhx [extracellular space] ⇌ fucneulacnhx [compartment u]

592. BTIEX_fum[u]tr
   BTfum [extracellular space] ⇌ fum [compartment u]

593. FPIEX_fum[u]tr
   FPfum [extracellular space] ⇌ fum [compartment u]

594. ECIEX_fum[u]tr
   ECfum [extracellular space] ⇌ fum [compartment u]

595. HPIEX_fum[u]tr
   HPfum [extracellular space] ⇌ fum [compartment u]

596. KPIEX_fum[u]tr
   KPfum [extracellular space] ⇌ fum [compartment u]

597. SEIEX_fum[u]tr
   SEfum [extracellular space] ⇌ fum [compartment u]

598. ESIEX_fum[u]tr
   ESfum [extracellular space] ⇌ fum [compartment u]

599. EEIEX_fum[u]tr
   EEfum [extracellular space] ⇌ fum [compartment u]

600. BTIEX_galam[u]tr
   BTgalam [extracellular space] ⇌ galam [compartment u]

601. HSIEX_galam[u]tr
   HSgalam [extracellular space] ⇌ galam [compartment u]

602. BTIEX_gam[u]tr
   BTgam [extracellular space] ⇌ gam [compartment u]

603. FPIEX_gam[u]tr
   FPgam [extracellular space] ⇌ gam [compartment u]

604. ECIEX_gam[u]tr
   ECgam [extracellular space] ⇌ gam [compartment u]

605. KPIEX_gam[u]tr
   KPgam [extracellular space] ⇌ gam [compartment u]

606. SEIEX_gam[u]tr
   SEgam [extracellular space] ⇌ gam [compartment u]

607. ESIEX_gam[u]tr
   ESgam [extracellular space] ⇌ gam [compartment u]

608. EEIEX_gam[u]tr
   EEgam [extracellular space] ⇌ gam [compartment u]

609. HSIEX_gam[u]tr
   gam [compartment u] → HSgam [extracellular space]

610. BTIEX_gam26s[u]tr
   BTgam26s [extracellular space] ⇌ gam26s [compartment u]

611. BTIEX_gchola[u]tr
   BTgchola [extracellular space] ⇌ gchola [compartment u]

612. HSIEX_gchola[u]tr
   HSgchola [extracellular space] ⇌ gchola [compartment u]

613. BTIEX_gln-L[u]tr
   BTgln-L [extracellular space] ⇌ gln-L [compartment u]

614. FPIEX_gln-L[u]tr
   FPgln-L [extracellular space] ⇌ gln-L [compartment u]

615. ECIEX_gln-L[u]tr
   ECgln-L [extracellular space] ⇌ gln-L [compartment u]

616. LPIEX_gln-L[u]tr
   LPgln-L [extracellular space] ⇌ gln-L [compartment u]

617. STIEX_gln-L[u]tr
   STgln-L [extracellular space] ⇌ gln-L [compartment u]

618. HPIEX_gln-L[u]tr
   HPgln-L [extracellular space] ⇌ gln-L [compartment u]

619. KPIEX_gln-L[u]tr
   KPgln-L [extracellular space] ⇌ gln-L [compartment u]

620. SEIEX_gln-L[u]tr
   SEgln-L [extracellular space] ⇌ gln-L [compartment u]

621. ESIEX_gln-L[u]tr
   ESgln-L [extracellular space] ⇌ gln-L [compartment u]

622. EEIEX_gln-L[u]tr
   EEgln-L [extracellular space] ⇌ gln-L [compartment u]

623. HSIEX_gln-L[u]tr
   gln-L [compartment u] → HSgln-L [extracellular space]

624. BTIEX_glyasn[u]tr
   BTglyasn [extracellular space] ⇌ glyasn [compartment u]

625. FPIEX_glyasn[u]tr
   FPglyasn [extracellular space] ⇌ glyasn [compartment u]

626. SEIEX_glyasn[u]tr
   SEglyasn [extracellular space] ⇌ glyasn [compartment u]

627. BTIEX_glyasp[u]tr
   BTglyasp [extracellular space] ⇌ glyasp [compartment u]

628. FPIEX_glyasp[u]tr
   FPglyasp [extracellular space] ⇌ glyasp [compartment u]

629. SEIEX_glyasp[u]tr
   SEglyasp [extracellular space] ⇌ glyasp [compartment u]

630. BTIEX_glyb[u]tr
   BTglyb [extracellular space] ⇌ glyb [compartment u]

631. ECIEX_glyb[u]tr
   ECglyb [extracellular space] ⇌ glyb [compartment u]

632. LPIEX_glyb[u]tr
   LPglyb [extracellular space] ⇌ glyb [compartment u]

633. STIEX_glyb[u]tr
   STglyb [extracellular space] ⇌ glyb [compartment u]

634. KPIEX_glyb[u]tr
   KPglyb [extracellular space] ⇌ glyb [compartment u]

635. SEIEX_glyb[u]tr
   SEglyb [extracellular space] ⇌ glyb [compartment u]

636. ESIEX_glyb[u]tr
   ESglyb [extracellular space] ⇌ glyb [compartment u]

637. EEIEX_glyb[u]tr
   EEglyb [extracellular space] ⇌ glyb [compartment u]

638. HSIEX_glyb[u]tr
   glyb [compartment u] → HSglyb [extracellular space]

639. BTIEX_glyc-R[u]tr
   BTglyc-R [extracellular space] ⇌ glyc-R [compartment u]

640. FPIEX_glyc-R[u]tr
   FPglyc-R [extracellular space] ⇌ glyc-R [compartment u]

641. ECIEX_glyc-R[u]tr
   ECglyc-R [extracellular space] ⇌ glyc-R [compartment u]

642. KPIEX_glyc-R[u]tr
   KPglyc-R [extracellular space] ⇌ glyc-R [compartment u]

643. SEIEX_glyc-R[u]tr
   SEglyc-R [extracellular space] ⇌ glyc-R [compartment u]

644. ESIEX_glyc-R[u]tr
   ESglyc-R [extracellular space] ⇌ glyc-R [compartment u]

645. EEIEX_glyc-R[u]tr
   EEglyc-R [extracellular space] ⇌ glyc-R [compartment u]

646. BTIEX_glycogen1500[u]tr
   BTglycogen1500 [extracellular space] ⇌ glycogen1500 [compartment u]

647. BTIEX_glygln[u]tr
   BTglygln [extracellular space] ⇌ glygln [compartment u]

648. FPIEX_glygln[u]tr
   FPglygln [extracellular space] ⇌ glygln [compartment u]

649. SEIEX_glygln[u]tr
   SEglygln [extracellular space] ⇌ glygln [compartment u]

650. BTIEX_glyglu[u]tr
   BTglyglu [extracellular space] ⇌ glyglu [compartment u]

651. FPIEX_glyglu[u]tr
   FPglyglu [extracellular space] ⇌ glyglu [compartment u]

652. SEIEX_glyglu[u]tr
   SEglyglu [extracellular space] ⇌ glyglu [compartment u]

653. BTIEX_glygly[u]tr
   BTglygly [extracellular space] ⇌ glygly [compartment u]

654. FPIEX_glygly[u]tr
   FPglygly [extracellular space] ⇌ glygly [compartment u]

655. HSIEX_glygly[u]tr
   glygly [compartment u] → HSglygly [extracellular space]

656. BTIEX_glyleu[u]tr
   BTglyleu [extracellular space] ⇌ glyleu [compartment u]

657. FPIEX_glyleu[u]tr
   FPglyleu [extracellular space] ⇌ glyleu [compartment u]

658. SEIEX_glyleu[u]tr
   SEglyleu [extracellular space] ⇌ glyleu [compartment u]

659. BTIEX_glymet[u]tr
   BTglymet [extracellular space] ⇌ glymet [compartment u]

660. FPIEX_glymet[u]tr
   FPglymet [extracellular space] ⇌ glymet [compartment u]

661. SEIEX_glymet[u]tr
   SEglymet [extracellular space] ⇌ glymet [compartment u]

662. BTIEX_glyphe[u]tr
   BTglyphe [extracellular space] ⇌ glyphe [compartment u]

663. FPIEX_glyphe[u]tr
   FPglyphe [extracellular space] ⇌ glyphe [compartment u]

664. SEIEX_glyphe[u]tr
   SEglyphe [extracellular space] ⇌ glyphe [compartment u]

665. HSIEX_glyphe[u]tr
   glyphe [compartment u] → HSglyphe [extracellular space]

666. BTIEX_glypro[u]tr
   BTglypro [extracellular space] ⇌ glypro [compartment u]

667. FPIEX_glypro[u]tr
   FPglypro [extracellular space] ⇌ glypro [compartment u]

668. SEIEX_glypro[u]tr
   SEglypro [extracellular space] ⇌ glypro [compartment u]

669. BTIEX_glytyr[u]tr
   BTglytyr [extracellular space] ⇌ glytyr [compartment u]

670. FPIEX_glytyr[u]tr
   FPglytyr [extracellular space] ⇌ glytyr [compartment u]

671. SEIEX_glytyr[u]tr
   SEglytyr [extracellular space] ⇌ glytyr [compartment u]

672. BTIEX_gncore1[u]tr
   BTgncore1 [extracellular space] ⇌ gncore1 [compartment u]

673. HSIEX_gncore1[u]tr
   HSgncore1 [extracellular space] ⇌ gncore1 [compartment u]

674. BTIEX_gncore2[u]tr
   BTgncore2 [extracellular space] ⇌ gncore2 [compartment u]

675. HSIEX_gncore2[u]tr
   HSgncore2 [extracellular space] ⇌ gncore2 [compartment u]

676. BTIEX_gsn[u]tr
   BTgsn [extracellular space] ⇌ gsn [compartment u]

677. ECIEX_gsn[u]tr
   ECgsn [extracellular space] ⇌ gsn [compartment u]

678. HPIEX_gsn[u]tr
   HPgsn [extracellular space] ⇌ gsn [compartment u]

679. KPIEX_gsn[u]tr
   KPgsn [extracellular space] ⇌ gsn [compartment u]

680. SEIEX_gsn[u]tr
   SEgsn [extracellular space] ⇌ gsn [compartment u]

681. ESIEX_gsn[u]tr
   ESgsn [extracellular space] ⇌ gsn [compartment u]

682. EEIEX_gsn[u]tr
   EEgsn [extracellular space] ⇌ gsn [compartment u]

683. HSIEX_gsn[u]tr
   gsn [compartment u] → HSgsn [extracellular space]

684. BTIEX_gua[u]tr
   BTgua [extracellular space] ⇌ gua [compartment u]

685. FPIEX_gua[u]tr
   FPgua [extracellular space] ⇌ gua [compartment u]

686. ECIEX_gua[u]tr
   ECgua [extracellular space] ⇌ gua [compartment u]

687. LPIEX_gua[u]tr
   LPgua [extracellular space] ⇌ gua [compartment u]

688. HPIEX_gua[u]tr
   HPgua [extracellular space] ⇌ gua [compartment u]

689. KPIEX_gua[u]tr
   KPgua [extracellular space] ⇌ gua [compartment u]

690. SEIEX_gua[u]tr
   SEgua [extracellular space] ⇌ gua [compartment u]

691. ESIEX_gua[u]tr
   ESgua [extracellular space] ⇌ gua [compartment u]

692. EEIEX_gua[u]tr
   EEgua [extracellular space] ⇌ gua [compartment u]

693. HSIEX_gua[u]tr
   gua [compartment u] → HSgua [extracellular space]

694. BTIEX_h2[u]tr
   BTh2 [extracellular space] ⇌ h2 [compartment u]

695. ECIEX_h2[u]tr
   ECh2 [extracellular space] ⇌ h2 [compartment u]

696. HPIEX_h2[u]tr
   HPh2 [extracellular space] ⇌ h2 [compartment u]

697. KPIEX_h2[u]tr
   KPh2 [extracellular space] ⇌ h2 [compartment u]

698. SEIEX_h2[u]tr
   SEh2 [extracellular space] ⇌ h2 [compartment u]

699. ESIEX_h2[u]tr
   ESh2 [extracellular space] ⇌ h2 [compartment u]

700. EEIEX_h2[u]tr
   EEh2 [extracellular space] ⇌ h2 [compartment u]

701. BTIEX_h2s[u]tr
   BTh2s [extracellular space] ⇌ h2s [compartment u]

702. FPIEX_h2s[u]tr
   FPh2s [extracellular space] ⇌ h2s [compartment u]

703. ECIEX_h2s[u]tr
   ECh2s [extracellular space] ⇌ h2s [compartment u]

704. KPIEX_h2s[u]tr
   KPh2s [extracellular space] ⇌ h2s [compartment u]

705. SEIEX_h2s[u]tr
   SEh2s [extracellular space] ⇌ h2s [compartment u]

706. ESIEX_h2s[u]tr
   ESh2s [extracellular space] ⇌ h2s [compartment u]

707. EEIEX_h2s[u]tr
   EEh2s [extracellular space] ⇌ h2s [compartment u]

708. BTIEX_ha[u]tr
   BTha [extracellular space] ⇌ ha [compartment u]

709. HSIEX_ha[u]tr
   HSha [extracellular space] ⇌ ha [compartment u]

710. BTIEX_ha_deg1[u]tr
   BTha_deg1 [extracellular space] ⇌ ha_deg1 [compartment u]

711. BTIEX_ha_pre1[u]tr
   BTha_pre1 [extracellular space] ⇌ ha_pre1 [compartment u]

712. HSIEX_ha_pre1[u]tr
   HSha_pre1 [extracellular space] ⇌ ha_pre1 [compartment u]

713. BTIEX_hg2[u]tr
   BThg2 [extracellular space] ⇌ hg2 [compartment u]

714. FPIEX_hg2[u]tr
   FPhg2 [extracellular space] ⇌ hg2 [compartment u]

715. ECIEX_hg2[u]tr
   EChg2 [extracellular space] ⇌ hg2 [compartment u]

716. KPIEX_hg2[u]tr
   KPhg2 [extracellular space] ⇌ hg2 [compartment u]

717. SEIEX_hg2[u]tr
   SEhg2 [extracellular space] ⇌ hg2 [compartment u]

718. ESIEX_hg2[u]tr
   EShg2 [extracellular space] ⇌ hg2 [compartment u]

719. EEIEX_hg2[u]tr
   EEhg2 [extracellular space] ⇌ hg2 [compartment u]

720. BTIEX_his-L[u]tr
   BThis-L [extracellular space] ⇌ his-L [compartment u]

721. FPIEX_his-L[u]tr
   FPhis-L [extracellular space] ⇌ his-L [compartment u]

722. ECIEX_his-L[u]tr
   EChis-L [extracellular space] ⇌ his-L [compartment u]

723. LPIEX_his-L[u]tr
   LPhis-L [extracellular space] ⇌ his-L [compartment u]

724. STIEX_his-L[u]tr
   SThis-L [extracellular space] ⇌ his-L [compartment u]

725. HPIEX_his-L[u]tr
   HPhis-L [extracellular space] ⇌ his-L [compartment u]

726. KPIEX_his-L[u]tr
   KPhis-L [extracellular space] ⇌ his-L [compartment u]

727. SEIEX_his-L[u]tr
   SEhis-L [extracellular space] ⇌ his-L [compartment u]

728. ESIEX_his-L[u]tr
   EShis-L [extracellular space] ⇌ his-L [compartment u]

729. EEIEX_his-L[u]tr
   EEhis-L [extracellular space] ⇌ his-L [compartment u]

730. HSIEX_his-L[u]tr
   HShis-L [extracellular space] ⇌ his-L [compartment u]

731. BTIEX_homogal[u]tr
   BThomogal [extracellular space] ⇌ homogal [compartment u]

732. BTIEX_hspg[u]tr
   BThspg [extracellular space] ⇌ hspg [compartment u]

733. HSIEX_hspg[u]tr
   HShspg [extracellular space] ⇌ hspg [compartment u]

734. BTIEX_hspg_degr_1[u]tr
   BThspg_degr_1 [extracellular space] ⇌ hspg_degr_1 [compartment u]

735. BTIEX_hspg_degr_11[u]tr
   BThspg_degr_11 [extracellular space] ⇌ hspg_degr_11 [compartment u]

736. BTIEX_hspg_degr_12[u]tr
   BThspg_degr_12 [extracellular space] ⇌ hspg_degr_12 [compartment u]

737. BTIEX_hspg_degr_13[u]tr
   BThspg_degr_13 [extracellular space] ⇌ hspg_degr_13 [compartment u]

738. BTIEX_hspg_degr_14[u]tr
   BThspg_degr_14 [extracellular space] ⇌ hspg_degr_14 [compartment u]

739. BTIEX_hspg_degr_15[u]tr
   BThspg_degr_15 [extracellular space] ⇌ hspg_degr_15 [compartment u]

740. BTIEX_hspg_degr_2[u]tr
   BThspg_degr_2 [extracellular space] ⇌ hspg_degr_2 [compartment u]

741. BTIEX_hspg_degr_6[u]tr
   BThspg_degr_6 [extracellular space] ⇌ hspg_degr_6 [compartment u]

742. BTIEX_hspg_degr_7[u]tr
   BThspg_degr_7 [extracellular space] ⇌ hspg_degr_7 [compartment u]

743. BTIEX_hspg_rest[u]tr
   BThspg_rest [extracellular space] ⇌ hspg_rest [compartment u]

744. BTIEX_hxan[u]tr
   BThxan [extracellular space] ⇌ hxan [compartment u]

745. FPIEX_hxan[u]tr
   FPhxan [extracellular space] ⇌ hxan [compartment u]

746. ECIEX_hxan[u]tr
   EChxan [extracellular space] ⇌ hxan [compartment u]

747. LPIEX_hxan[u]tr
   LPhxan [extracellular space] ⇌ hxan [compartment u]

748. HPIEX_hxan[u]tr
   HPhxan [extracellular space] ⇌ hxan [compartment u]

749. KPIEX_hxan[u]tr
   KPhxan [extracellular space] ⇌ hxan [compartment u]

750. SEIEX_hxan[u]tr
   SEhxan [extracellular space] ⇌ hxan [compartment u]

751. ESIEX_hxan[u]tr
   EShxan [extracellular space] ⇌ hxan [compartment u]

752. EEIEX_hxan[u]tr
   EEhxan [extracellular space] ⇌ hxan [compartment u]

753. HSIEX_hxan[u]tr
   hxan [compartment u] → HShxan [extracellular space]

754. BTIEX_idour[u]tr
   BTidour [extracellular space] ⇌ idour [compartment u]

755. BTIEX_ile-L[u]tr
   BTile-L [extracellular space] ⇌ ile-L [compartment u]

756. FPIEX_ile-L[u]tr
   FPile-L [extracellular space] ⇌ ile-L [compartment u]

757. ECIEX_ile-L[u]tr
   ECile-L [extracellular space] ⇌ ile-L [compartment u]

758. LPIEX_ile-L[u]tr
   LPile-L [extracellular space] ⇌ ile-L [compartment u]

759. STIEX_ile-L[u]tr
   STile-L [extracellular space] ⇌ ile-L [compartment u]

760. HPIEX_ile-L[u]tr
   HPile-L [extracellular space] ⇌ ile-L [compartment u]

761. KPIEX_ile-L[u]tr
   KPile-L [extracellular space] ⇌ ile-L [compartment u]

762. SEIEX_ile-L[u]tr
   SEile-L [extracellular space] ⇌ ile-L [compartment u]

763. ESIEX_ile-L[u]tr
   ESile-L [extracellular space] ⇌ ile-L [compartment u]

764. EEIEX_ile-L[u]tr
   EEile-L [extracellular space] ⇌ ile-L [compartment u]

765. HSIEX_ile-L[u]tr
   ile-L [compartment u] → HSile-L [extracellular space]

766. BTIEX_ind3ppa[u]tr
   BTind3ppa [extracellular space] ⇌ ind3ppa [compartment u]

767. BTIEX_ins[u]tr
   BTins [extracellular space] ⇌ ins [compartment u]

768. FPIEX_ins[u]tr
   FPins [extracellular space] ⇌ ins [compartment u]

769. ECIEX_ins[u]tr
   ECins [extracellular space] ⇌ ins [compartment u]

770. LPIEX_ins[u]tr
   LPins [extracellular space] ⇌ ins [compartment u]

771. KPIEX_ins[u]tr
   KPins [extracellular space] ⇌ ins [compartment u]

772. SEIEX_ins[u]tr
   SEins [extracellular space] ⇌ ins [compartment u]

773. ESIEX_ins[u]tr
   ESins [extracellular space] ⇌ ins [compartment u]

774. EEIEX_ins[u]tr
   EEins [extracellular space] ⇌ ins [compartment u]

775. HSIEX_ins[u]tr
   ins [compartment u] → HSins [extracellular space]

776. BTIEX_inulin[u]tr
   BTinulin [extracellular space] ⇌ inulin [compartment u]

777. FPIEX_inulin[u]tr
   FPinulin [extracellular space] ⇌ inulin [compartment u]

778. BTIEX_isobut[u]tr
   BTisobut [extracellular space] ⇌ isobut [compartment u]

779. BTIEX_isocapr[u]tr
   BTisocapr [extracellular space] ⇌ isocapr [compartment u]

780. BTIEX_isoval[u]tr
   BTisoval [extracellular space] ⇌ isoval [compartment u]

781. BTIEX_k[u]tr
   BTk [extracellular space] ⇌ k [compartment u]

782. FPIEX_k[u]tr
   FPk [extracellular space] ⇌ k [compartment u]

783. ECIEX_k[u]tr
   ECk [extracellular space] ⇌ k [compartment u]

784. STIEX_k[u]tr
   STk [extracellular space] ⇌ k [compartment u]

785. KPIEX_k[u]tr
   KPk [extracellular space] ⇌ k [compartment u]

786. SEIEX_k[u]tr
   SEk [extracellular space] ⇌ k [compartment u]

787. ESIEX_k[u]tr
   ESk [extracellular space] ⇌ k [compartment u]

788. EEIEX_k[u]tr
   EEk [extracellular space] ⇌ k [compartment u]

789. HSIEX_k[u]tr
   HSk [extracellular space] ⇌ k [compartment u]

790. BTIEX_kdo[u]tr
   BTkdo [extracellular space] ⇌ kdo [compartment u]

791. BTIEX_kesto[u]tr
   BTkesto [extracellular space] ⇌ kesto [compartment u]

792. FPIEX_kesto[u]tr
   FPkesto [extracellular space] ⇌ kesto [compartment u]

793. BTIEX_kestopt[u]tr
   BTkestopt [extracellular space] ⇌ kestopt [compartment u]

794. FPIEX_kestopt[u]tr
   FPkestopt [extracellular space] ⇌ kestopt [compartment u]

795. BTIEX_kestottr[u]tr
   BTkestottr [extracellular space] ⇌ kestottr [compartment u]

796. FPIEX_kestottr[u]tr
   FPkestottr [extracellular space] ⇌ kestottr [compartment u]

797. BTIEX_l2n2m2mn[u]tr
   BTl2n2m2mn [extracellular space] ⇌ l2n2m2mn [compartment u]

798. BTIEX_lac-L[u]tr
   BTlac-L [extracellular space] ⇌ lac-L [compartment u]

799. ECIEX_lac-L[u]tr
   EClac-L [extracellular space] ⇌ lac-L [compartment u]

800. LPIEX_lac-L[u]tr
   LPlac-L [extracellular space] ⇌ lac-L [compartment u]

801. STIEX_lac-L[u]tr
   STlac-L [extracellular space] ⇌ lac-L [compartment u]

802. HPIEX_lac-L[u]tr
   HPlac-L [extracellular space] ⇌ lac-L [compartment u]

803. KPIEX_lac-L[u]tr
   KPlac-L [extracellular space] ⇌ lac-L [compartment u]

804. SEIEX_lac-L[u]tr
   SElac-L [extracellular space] ⇌ lac-L [compartment u]

805. ESIEX_lac-L[u]tr
   ESlac-L [extracellular space] ⇌ lac-L [compartment u]

806. EEIEX_lac-L[u]tr
   EElac-L [extracellular space] ⇌ lac-L [compartment u]

807. HSIEX_lac-L[u]tr
   lac-L [compartment u] → HSlac-L [extracellular space]

808. BTIEX_lacdfucttr[u]tr
   BTlacdfucttr [extracellular space] ⇌ lacdfucttr [compartment u]

809. BTIEX_lacndfuchx[u]tr
   BTlacndfuchx [extracellular space] ⇌ lacndfuchx [compartment u]

810. BTIEX_lacnfucpt[u]tr
   BTlacnfucpt [extracellular space] ⇌ lacnfucpt [compartment u]

811. BTIEX_lacnnttr[u]tr
   BTlacnnttr [extracellular space] ⇌ lacnnttr [compartment u]

812. BTIEX_lacnttr[u]tr
   BTlacnttr [extracellular space] ⇌ lacnttr [compartment u]

813. BTIEX_leu-L[u]tr
   BTleu-L [extracellular space] ⇌ leu-L [compartment u]

814. FPIEX_leu-L[u]tr
   FPleu-L [extracellular space] ⇌ leu-L [compartment u]

815. ECIEX_leu-L[u]tr
   ECleu-L [extracellular space] ⇌ leu-L [compartment u]

816. LPIEX_leu-L[u]tr
   LPleu-L [extracellular space] ⇌ leu-L [compartment u]

817. STIEX_leu-L[u]tr
   STleu-L [extracellular space] ⇌ leu-L [compartment u]

818. HPIEX_leu-L[u]tr
   HPleu-L [extracellular space] ⇌ leu-L [compartment u]

819. KPIEX_leu-L[u]tr
   KPleu-L [extracellular space] ⇌ leu-L [compartment u]

820. SEIEX_leu-L[u]tr
   SEleu-L [extracellular space] ⇌ leu-L [compartment u]

821. ESIEX_leu-L[u]tr
   ESleu-L [extracellular space] ⇌ leu-L [compartment u]

822. EEIEX_leu-L[u]tr
   EEleu-L [extracellular space] ⇌ leu-L [compartment u]

823. HSIEX_leu-L[u]tr
   leu-L [compartment u] → HSleu-L [extracellular space]

824. BTIEX_leugly[u]tr
   BTleugly [extracellular space] ⇌ leugly [compartment u]

825. FPIEX_leugly[u]tr
   FPleugly [extracellular space] ⇌ leugly [compartment u]

826. SEIEX_leugly[u]tr
   SEleugly [extracellular space] ⇌ leugly [compartment u]

827. HSIEX_leugly[u]tr
   leugly [compartment u] → HSleugly [extracellular space]

828. BTIEX_leuleu[u]tr
   BTleuleu [extracellular space] ⇌ leuleu [compartment u]

829. FPIEX_leuleu[u]tr
   FPleuleu [extracellular space] ⇌ leuleu [compartment u]

830. SEIEX_leuleu[u]tr
   SEleuleu [extracellular space] ⇌ leuleu [compartment u]

831. HSIEX_leuleu[u]tr
   leuleu [compartment u] → HSleuleu [extracellular space]

832. BTIEX_levan1000[u]tr
   BTlevan1000 [extracellular space] ⇌ levan1000 [compartment u]

833. BTIEX_levanb[u]tr
   BTlevanb [extracellular space] ⇌ levanb [compartment u]

834. BTIEX_levanttr[u]tr
   BTlevanttr [extracellular space] ⇌ levanttr [compartment u]

835. BTIEX_levantttr[u]tr
   BTlevantttr [extracellular space] ⇌ levantttr [compartment u]

836. BTIEX_lmn2[u]tr
   BTlmn2 [extracellular space] ⇌ lmn2 [compartment u]

837. BTIEX_lmn30[u]tr
   BTlmn30 [extracellular space] ⇌ lmn30 [compartment u]

838. BTIEX_lys-L[u]tr
   BTlys-L [extracellular space] ⇌ lys-L [compartment u]

839. FPIEX_lys-L[u]tr
   FPlys-L [extracellular space] ⇌ lys-L [compartment u]

840. ECIEX_lys-L[u]tr
   EClys-L [extracellular space] ⇌ lys-L [compartment u]

841. LPIEX_lys-L[u]tr
   LPlys-L [extracellular space] ⇌ lys-L [compartment u]

842. STIEX_lys-L[u]tr
   STlys-L [extracellular space] ⇌ lys-L [compartment u]

843. HPIEX_lys-L[u]tr
   HPlys-L [extracellular space] ⇌ lys-L [compartment u]

844. KPIEX_lys-L[u]tr
   KPlys-L [extracellular space] ⇌ lys-L [compartment u]

845. SEIEX_lys-L[u]tr
   SElys-L [extracellular space] ⇌ lys-L [compartment u]

846. ESIEX_lys-L[u]tr
   ESlys-L [extracellular space] ⇌ lys-L [compartment u]

847. EEIEX_lys-L[u]tr
   EElys-L [extracellular space] ⇌ lys-L [compartment u]

848. HSIEX_lys-L[u]tr
   lys-L [compartment u] → HSlys-L [extracellular space]

849. BTIEX_malthp[u]tr
   BTmalthp [extracellular space] ⇌ malthp [compartment u]

850. BTIEX_malthx[u]tr
   BTmalthx [extracellular space] ⇌ malthx [compartment u]

851. ECIEX_malthx[u]tr
   ECmalthx [extracellular space] ⇌ malthx [compartment u]

852. STIEX_malthx[u]tr
   STmalthx [extracellular space] ⇌ malthx [compartment u]

853. KPIEX_malthx[u]tr
   KPmalthx [extracellular space] ⇌ malthx [compartment u]

854. SEIEX_malthx[u]tr
   SEmalthx [extracellular space] ⇌ malthx [compartment u]

855. ESIEX_malthx[u]tr
   ESmalthx [extracellular space] ⇌ malthx [compartment u]

856. EEIEX_malthx[u]tr
   EEmalthx [extracellular space] ⇌ malthx [compartment u]

857. BTIEX_maltpt[u]tr
   BTmaltpt [extracellular space] ⇌ maltpt [compartment u]

858. ECIEX_maltpt[u]tr
   ECmaltpt [extracellular space] ⇌ maltpt [compartment u]

859. STIEX_maltpt[u]tr
   STmaltpt [extracellular space] ⇌ maltpt [compartment u]

860. KPIEX_maltpt[u]tr
   KPmaltpt [extracellular space] ⇌ maltpt [compartment u]

861. SEIEX_maltpt[u]tr
   SEmaltpt [extracellular space] ⇌ maltpt [compartment u]

862. ESIEX_maltpt[u]tr
   ESmaltpt [extracellular space] ⇌ maltpt [compartment u]

863. EEIEX_maltpt[u]tr
   EEmaltpt [extracellular space] ⇌ maltpt [compartment u]

864. BTIEX_maltttr[u]tr
   BTmaltttr [extracellular space] ⇌ maltttr [compartment u]

865. ECIEX_maltttr[u]tr
   ECmaltttr [extracellular space] ⇌ maltttr [compartment u]

866. STIEX_maltttr[u]tr
   STmaltttr [extracellular space] ⇌ maltttr [compartment u]

867. KPIEX_maltttr[u]tr
   KPmaltttr [extracellular space] ⇌ maltttr [compartment u]

868. SEIEX_maltttr[u]tr
   SEmaltttr [extracellular space] ⇌ maltttr [compartment u]

869. ESIEX_maltttr[u]tr
   ESmaltttr [extracellular space] ⇌ maltttr [compartment u]

870. EEIEX_maltttr[u]tr
   EEmaltttr [extracellular space] ⇌ maltttr [compartment u]

871. BTIEX_manb[u]tr
   BTmanb [extracellular space] ⇌ manb [compartment u]

872. BTIEX_manpt[u]tr
   BTmanpt [extracellular space] ⇌ manpt [compartment u]

873. BTIEX_mantr[u]tr
   BTmantr [extracellular space] ⇌ mantr [compartment u]

874. BTIEX_manttr[u]tr
   BTmanttr [extracellular space] ⇌ manttr [compartment u]

875. BTIEX_melib[u]tr
   BTmelib [extracellular space] ⇌ melib [compartment u]

876. ECIEX_melib[u]tr
   ECmelib [extracellular space] ⇌ melib [compartment u]

877. LPIEX_melib[u]tr
   LPmelib [extracellular space] ⇌ melib [compartment u]

878. KPIEX_melib[u]tr
   KPmelib [extracellular space] ⇌ melib [compartment u]

879. SEIEX_melib[u]tr
   SEmelib [extracellular space] ⇌ melib [compartment u]

880. ESIEX_melib[u]tr
   ESmelib [extracellular space] ⇌ melib [compartment u]

881. EEIEX_melib[u]tr
   EEmelib [extracellular space] ⇌ melib [compartment u]

882. BTIEX_meoh[u]tr
   BTmeoh [extracellular space] ⇌ meoh [compartment u]

883. FPIEX_meoh[u]tr
   FPmeoh [extracellular space] ⇌ meoh [compartment u]

884. HSIEX_meoh[u]tr
   meoh [compartment u] → HSmeoh [extracellular space]

885. BTIEX_met-L[u]tr
   BTmet-L [extracellular space] ⇌ met-L [compartment u]

886. FPIEX_met-L[u]tr
   FPmet-L [extracellular space] ⇌ met-L [compartment u]

887. ECIEX_met-L[u]tr
   ECmet-L [extracellular space] ⇌ met-L [compartment u]

888. LPIEX_met-L[u]tr
   LPmet-L [extracellular space] ⇌ met-L [compartment u]

889. STIEX_met-L[u]tr
   STmet-L [extracellular space] ⇌ met-L [compartment u]

890. HPIEX_met-L[u]tr
   HPmet-L [extracellular space] ⇌ met-L [compartment u]

891. KPIEX_met-L[u]tr
   KPmet-L [extracellular space] ⇌ met-L [compartment u]

892. SEIEX_met-L[u]tr
   SEmet-L [extracellular space] ⇌ met-L [compartment u]

893. ESIEX_met-L[u]tr
   ESmet-L [extracellular space] ⇌ met-L [compartment u]

894. EEIEX_met-L[u]tr
   EEmet-L [extracellular space] ⇌ met-L [compartment u]

895. HSIEX_met-L[u]tr
   met-L [compartment u] → HSmet-L [extracellular space]

896. BTIEX_metala[u]tr
   BTmetala [extracellular space] ⇌ metala [compartment u]

897. FPIEX_metala[u]tr
   FPmetala [extracellular space] ⇌ metala [compartment u]

898. SEIEX_metala[u]tr
   SEmetala [extracellular space] ⇌ metala [compartment u]

899. BTIEX_mg2[u]tr
   BTmg2 [extracellular space] ⇌ mg2 [compartment u]

900. FPIEX_mg2[u]tr
   FPmg2 [extracellular space] ⇌ mg2 [compartment u]

901. ECIEX_mg2[u]tr
   ECmg2 [extracellular space] ⇌ mg2 [compartment u]

902. KPIEX_mg2[u]tr
   KPmg2 [extracellular space] ⇌ mg2 [compartment u]

903. SEIEX_mg2[u]tr
   SEmg2 [extracellular space] ⇌ mg2 [compartment u]

904. ESIEX_mg2[u]tr
   ESmg2 [extracellular space] ⇌ mg2 [compartment u]

905. EEIEX_mg2[u]tr
   EEmg2 [extracellular space] ⇌ mg2 [compartment u]

906. BTIEX_mn2[u]tr
   BTmn2 [extracellular space] ⇌ mn2 [compartment u]

907. ECIEX_mn2[u]tr
   ECmn2 [extracellular space] ⇌ mn2 [compartment u]

908. LPIEX_mn2[u]tr
   LPmn2 [extracellular space] ⇌ mn2 [compartment u]

909. STIEX_mn2[u]tr
   STmn2 [extracellular space] ⇌ mn2 [compartment u]

910. KPIEX_mn2[u]tr
   KPmn2 [extracellular space] ⇌ mn2 [compartment u]

911. SEIEX_mn2[u]tr
   SEmn2 [extracellular space] ⇌ mn2 [compartment u]

912. ESIEX_mn2[u]tr
   ESmn2 [extracellular space] ⇌ mn2 [compartment u]

913. EEIEX_mn2[u]tr
   EEmn2 [extracellular space] ⇌ mn2 [compartment u]

914. BTIEX_mqn10[u]tr
   BTmqn10 [extracellular space] ⇌ mqn10 [compartment u]

915. HSIEX_mqn10[u]tr
   mqn10 [compartment u] → HSmqn10 [extracellular space]

916. BTIEX_mqn11[u]tr
   BTmqn11 [extracellular space] ⇌ mqn11 [compartment u]

917. HSIEX_mqn11[u]tr
   mqn11 [compartment u] → HSmqn11 [extracellular space]

918. BTIEX_mqn7[u]tr
   BTmqn7 [extracellular space] ⇌ mqn7 [compartment u]

919. HSIEX_mqn7[u]tr
   mqn7 [compartment u] → HSmqn7 [extracellular space]

920. BTIEX_mqn8[u]tr
   BTmqn8 [extracellular space] ⇌ mqn8 [compartment u]

921. KPIEX_mqn8[u]tr
   KPmqn8 [extracellular space] ⇌ mqn8 [compartment u]

922. SEIEX_mqn8[u]tr
   SEmqn8 [extracellular space] ⇌ mqn8 [compartment u]

923. HSIEX_mqn8[u]tr
   mqn8 [compartment u] → HSmqn8 [extracellular space]

924. BTIEX_mqn9[u]tr
   BTmqn9 [extracellular space] ⇌ mqn9 [compartment u]

925. HSIEX_mqn9[u]tr
   mqn9 [compartment u] → HSmqn9 [extracellular space]

926. BTIEX_mthgxl[u]tr
   BTmthgxl [extracellular space] ⇌ mthgxl [compartment u]

927. HSIEX_mthgxl[u]tr
   mthgxl [compartment u] → HSmthgxl [extracellular space]

928. BTIEX_nac[u]tr
   BTnac [extracellular space] ⇌ nac [compartment u]

929. FPIEX_nac[u]tr
   FPnac [extracellular space] ⇌ nac [compartment u]

930. ECIEX_nac[u]tr
   ECnac [extracellular space] ⇌ nac [compartment u]

931. LPIEX_nac[u]tr
   LPnac [extracellular space] ⇌ nac [compartment u]

932. STIEX_nac[u]tr
   STnac [extracellular space] ⇌ nac [compartment u]

933. KPIEX_nac[u]tr
   KPnac [extracellular space] ⇌ nac [compartment u]

934. SEIEX_nac[u]tr
   SEnac [extracellular space] ⇌ nac [compartment u]

935. ESIEX_nac[u]tr
   ESnac [extracellular space] ⇌ nac [compartment u]

936. EEIEX_nac[u]tr
   EEnac [extracellular space] ⇌ nac [compartment u]

937. HSIEX_nac[u]tr
   nac [compartment u] → HSnac [extracellular space]

938. BTIEX_neulacnttr[u]tr
   BTneulacnttr [extracellular space] ⇌ neulacnttr [compartment u]

939. BTIEX_nh4[u]tr
   BTnh4 [extracellular space] ⇌ Ammonium [compartment u]

940. BTIEX_nmn[u]tr
   BTnmn [extracellular space] ⇌ NMN C11H14N2O8P [compartment u]

941. ECIEX_nmn[u]tr
   ECnmn [extracellular space] ⇌ NMN C11H14N2O8P [compartment u]

942. HPIEX_nmn[u]tr
   HPnmn [extracellular space] ⇌ NMN C11H14N2O8P [compartment u]

943. KPIEX_nmn[u]tr
   KPnmn [extracellular space] ⇌ NMN C11H14N2O8P [compartment u]

944. SEIEX_nmn[u]tr
   SEnmn [extracellular space] ⇌ NMN C11H14N2O8P [compartment u]

945. ESIEX_nmn[u]tr
   ESnmn [extracellular space] ⇌ NMN C11H14N2O8P [compartment u]

946. EEIEX_nmn[u]tr
   EEnmn [extracellular space] ⇌ NMN C11H14N2O8P [compartment u]

947. BTIEX_no2[u]tr
   BTno2 [extracellular space] ⇌ no2 [compartment u]

948. ECIEX_no2[u]tr
   ECno2 [extracellular space] ⇌ no2 [compartment u]

949. LPIEX_no2[u]tr
   LPno2 [extracellular space] ⇌ no2 [compartment u]

950. HPIEX_no2[u]tr
   HPno2 [extracellular space] ⇌ no2 [compartment u]

951. KPIEX_no2[u]tr
   KPno2 [extracellular space] ⇌ no2 [compartment u]

952. SEIEX_no2[u]tr
   SEno2 [extracellular space] ⇌ no2 [compartment u]